Carbon metabolism - Phasianus colchicus (Ring-necked pheasant)
KEGG pathway pcoc01200
Organism: Phasianus colchicus (Ring-necked pheasant) (Eukaryotes > Animals > Birds > Galliformes)
Projected from a reference pathway through KEGG orthologs, so not all of it need apply to this organism.
Class: Pathway map

Glycolysis (Embden-Meyerhof pathway), glucose => pyruvate (module M00001, complete in this genome)
(1) alpha-D-Glucose => alpha-D-Glucose 6-phosphate. ATP + alpha-D-Glucose <=> ADP + alpha-D-Glucose 6-phosphate (R01786, EC 2.7.1.1, 2.7.1.2). Catalysed by hexokinase: HK2 (116231303), HK3 (116232077), 116235018, HK1 (116235022); glucokinase: GCK (116231330). Alternatively: alpha-D-Glucose + ADP <=> alpha-D-Glucose 6-phosphate + AMP (R09085, EC 2.7.1.147). Catalysed by ADP-dependent glucokinase: ADPGK (116244521).
(2) alpha-D-Glucose 6-phosphate <=> D-Fructose 6-phosphate (R13199, EC 5.3.1.9). Catalysed by glucose-6-phosphate isomerase: GPI (116243645).
(3) D-Fructose 6-phosphate => D-Fructose 1,6-bisphosphate. ATP + D-Fructose 6-phosphate <=> ADP + D-Fructose 1,6-bisphosphate (R00756, EC 2.7.1.11). Catalysed by 6-phosphofructokinase 1: PFKL (116231014), PFKM (116234930), PFKP (116244376).
(4) D-Fructose 1,6-bisphosphate <=> Glycerone phosphate + D-Glyceraldehyde 3-phosphate (R01068, EC 4.1.2.13). Catalysed by fructose-bisphosphate aldolase, class I: ALDOC (116228065), ALDOB (116240094), 116241140.
(5) Glycerone phosphate <=> D-Glyceraldehyde 3-phosphate. D-Glyceraldehyde 3-phosphate <=> Glycerone phosphate (R01015, EC 5.3.1.1). Catalysed by triosephosphate isomerase (TIM): TPI1 (116239953).
(6) D-Glyceraldehyde 3-phosphate <=> 3-Phospho-D-glyceroyl phosphate. D-Glyceraldehyde 3-phosphate + Orthophosphate + NAD+ <=> 3-Phospho-D-glyceroyl phosphate + NADH + H+ (R01061, EC 1.2.1.12). Catalysed by glyceraldehyde 3-phosphate dehydrogenase (phosphorylating): GAPDH (116239965).
(7) 3-Phospho-D-glyceroyl phosphate <=> 3-Phospho-D-glycerate. ATP + 3-Phospho-D-glycerate <=> ADP + 3-Phospho-D-glyceroyl phosphate (R01512, EC 2.7.2.3). Catalysed by phosphoglycerate kinase: PGK1 (116229757).
(8) 3-Phospho-D-glycerate <=> 2-Phospho-D-glycerate. 2-Phospho-D-glycerate <=> 3-Phospho-D-glycerate (R01518, EC 5.4.2.11). Catalysed by 2,3-bisphosphoglycerate-dependent phosphoglycerate mutase: PGAM1 (116231709).
(9) 2-Phospho-D-glycerate <=> Phosphoenolpyruvate. 2-Phospho-D-glycerate <=> Phosphoenolpyruvate + H2O (R00658, EC 4.2.1.11). Catalysed by enolase 1/2/3: ENO2 (116239950), ENO1 (116242528); enolase 4: ENO4 (116231596).
(10) Phosphoenolpyruvate => Pyruvate. ATP + Pyruvate <=> ADP + Phosphoenolpyruvate (R00200, EC 2.7.1.40). Catalysed by pyruvate kinase: PKM (116244514).

Pentose phosphate pathway (Pentose phosphate cycle) (module M00004, complete in this genome)
(1) beta-D-Glucose 6-phosphate => D-Glucono-1,5-lactone 6-phosphate. beta-D-Glucose 6-phosphate + NADP+ <=> D-Glucono-1,5-lactone 6-phosphate + NADPH + H+ (R02736, EC 1.1.1.363, 1.1.1.49). Catalysed by hexose-6-phosphate dehydrogenase: H6PD (116242547).
(2) D-Glucono-1,5-lactone 6-phosphate => 6-Phospho-D-gluconate. D-Glucono-1,5-lactone 6-phosphate + H2O <=> 6-Phospho-D-gluconate (R02035, EC 3.1.1.31). Catalysed by 6-phosphogluconolactonase: PGLS (116239086), PGLS (116241309); hexose-6-phosphate dehydrogenase: H6PD.
(3) 6-Phospho-D-gluconate => D-Ribulose 5-phosphate. 6-Phospho-D-gluconate + NADP+ <=> D-Ribulose 5-phosphate + CO2 + NADPH + H+ (R01528, EC 1.1.1.44). Catalysed by 6-phosphogluconate dehydrogenase: PGD (116242539). Alternatively: 6-Phospho-D-gluconate + NAD+ <=> D-Ribulose 5-phosphate + CO2 + NADH + H+ (R10221, EC 1.1.1.343). Catalysed by 6-phosphogluconate dehydrogenase: PGD.
(4) D-Ribulose 5-phosphate <=> D-Xylulose 5-phosphate (R01529, EC 5.1.3.1). Catalysed by ribulose-phosphate 3-epimerase: RPE (116235920).
(5) From the product of step 3: D-Ribulose 5-phosphate <=> D-Ribose 5-phosphate. D-Ribose 5-phosphate <=> D-Ribulose 5-phosphate (R01056, EC 5.3.1.6). Catalysed by ribose 5-phosphate isomerase A: RPIA (116225690).
(6) D-Ribose 5-phosphate + D-Xylulose 5-phosphate <=> Sedoheptulose 7-phosphate + D-Glyceraldehyde 3-phosphate. Sedoheptulose 7-phosphate + D-Glyceraldehyde 3-phosphate <=> D-Ribose 5-phosphate + D-Xylulose 5-phosphate (R01641, EC 2.2.1.1). Catalysed by transketolase: TKT (116238607).
(7) Sedoheptulose 7-phosphate + D-Glyceraldehyde 3-phosphate <=> D-Erythrose 4-phosphate + D-Fructose 6-phosphate (R08575, EC 2.2.1.2). Catalysed by transaldolase: TALDO1 (116237876).
(8) D-Erythrose 4-phosphate + D-Xylulose 5-phosphate <=> D-Fructose 6-phosphate + D-Glyceraldehyde 3-phosphate. D-Fructose 6-phosphate + D-Glyceraldehyde 3-phosphate <=> D-Erythrose 4-phosphate + D-Xylulose 5-phosphate (R01067, EC 2.2.1.1). Catalysed by transketolase: TKT.
(9) D-Fructose 6-phosphate <=> alpha-D-Glucose 6-phosphate. Reaction R13199 (GPI), as in step 2 of module M00001.
(10) alpha-D-Glucose 6-phosphate <=> beta-D-Glucose 6-phosphate (R02739, EC 5.3.1.9). Catalysed by glucose-6-phosphate isomerase: GPI.

Citrate cycle (TCA cycle, Krebs cycle) (module M00009, complete in this genome)
(1) Acetyl-CoA + Oxaloacetate <=> Citrate. Citrate + CoA <=> Acetyl-CoA + H2O + Oxaloacetate (R00351, EC 2.3.3.1). Catalysed by citrate synthase: CS (116239825).
(2) Citrate => Isocitrate. Citrate <=> cis-Aconitate + H2O (R01325, EC 4.2.1.3). Catalysed by aconitate hydratase: ACO2 (116233391), ACO1 (116240255). Then: Isocitrate <=> cis-Aconitate + H2O (R01900, EC 4.2.1.3). Catalysed by aconitate hydratase: ACO2, ACO1. Alternatively: Citrate <=> Isocitrate (R01324, EC 4.2.1.3). Catalysed by aconitate hydratase: ACO2, ACO1.
(3) Isocitrate => 2-Oxoglutarate. Isocitrate + NADP+ <=> Oxalosuccinate + NADPH + H+ (R01899, EC 1.1.1.42). Catalysed by isocitrate dehydrogenase: IDH2 (116225520), IDH1 (116234032). Then: Oxalosuccinate <=> 2-Oxoglutarate + CO2 (R00268, EC 1.1.1.42). Catalysed by isocitrate dehydrogenase: IDH2, IDH1. Alternatively: Isocitrate + NADP+ <=> 2-Oxoglutarate + CO2 + NADPH + H+ (R00267, EC 1.1.1.42). Catalysed by isocitrate dehydrogenase: IDH2, IDH1. Alternatively: Isocitrate + NAD+ <=> 2-Oxoglutarate + CO2 + NADH + H+ (R00709, EC 1.1.1.41). Catalysed by isocitrate dehydrogenase (NAD+): IDH3B (116225633), IDH3G (116240917), IDH3A (116244595).
(4) 2-Oxoglutarate + Enzyme N6-(lipoyl)lysine => [Dihydrolipoyllysine-residue succinyltransferase] S-succinyldihydrolipoyllysine. 2-Oxoglutarate + Thiamin diphosphate <=> 3-Carboxy-1-hydroxypropyl-ThPP + CO2 (R00621, EC 1.2.4.2). Catalysed by 2-oxoglutarate dehydrogenase E1 component: OGDH (116231321), OGDHL (116234717). Then: 3-Carboxy-1-hydroxypropyl-ThPP + Enzyme N6-(lipoyl)lysine <=> [Dihydrolipoyllysine-residue succinyltransferase] S-succinyldihydrolipoyllysine + Thiamin diphosphate (R03316, EC 1.2.4.2). Catalysed by 2-oxoglutarate dehydrogenase E1 component: OGDH, OGDHL. Alternatively: 2-Oxoglutarate + Enzyme N6-(lipoyl)lysine <=> [Dihydrolipoyllysine-residue succinyltransferase] S-succinyldihydrolipoyllysine + CO2 (R01700, EC 1.2.4.2). Catalysed by 2-oxoglutarate dehydrogenase E1 component: OGDH, OGDHL.
(5) [Dihydrolipoyllysine-residue succinyltransferase] S-succinyldihydrolipoyllysine => Succinyl-CoA + Enzyme N6-(dihydrolipoyl)lysine. Succinyl-CoA + Enzyme N6-(dihydrolipoyl)lysine <=> CoA + [Dihydrolipoyllysine-residue succinyltransferase] S-succinyldihydrolipoyllysine (R02570, EC 2.3.1.61). Catalysed by 2-oxoglutarate dehydrogenase E2 component (dihydrolipoamide succinyltransferase): DLST (116229405).
(6) Enzyme N6-(dihydrolipoyl)lysine => Enzyme N6-(lipoyl)lysine. Enzyme N6-(dihydrolipoyl)lysine + NAD+ <=> Enzyme N6-(lipoyl)lysine + NADH + H+ (R07618, EC 1.8.1.4). Catalysed by dihydrolipoyl dehydrogenase: DLD (116233064).
(7) Succinyl-CoA <=> Succinate. GTP + Succinate + CoA <=> GDP + Orthophosphate + Succinyl-CoA (R00432, EC 6.2.1.4). Catalysed by succinyl-CoA synthetase alpha subunit: SUCLG1 (116225689); succinyl-CoA synthetase beta subunit: SUCLG2 (116237107), SUCLA2 (116244135). Alternatively: ITP + Succinate + CoA <=> IDP + Orthophosphate + Succinyl-CoA (R00727, EC 6.2.1.4). Catalysed by succinyl-CoA synthetase alpha subunit: SUCLG1; succinyl-CoA synthetase beta subunit: SUCLG2, SUCLA2.
(8) Succinate <=> Fumarate. Quinone + Succinate <=> Hydroquinone + Fumarate (R02164, EC 1.3.5.1). Catalysed by succinate dehydrogenase (ubiquinone) flavoprotein subunit: SDHA (116226301); succinate dehydrogenase (ubiquinone) iron-sulfur subunit: SDHB (116242693); succinate dehydrogenase (ubiquinone) cytochrome b560 subunit: SDHC (116240858); succinate dehydrogenase (ubiquinone) membrane anchor subunit: SDHD (116233214).
(9) Fumarate <=> (S)-Malate. (S)-Malate <=> Fumarate + H2O (R01082, EC 4.2.1.2). Catalysed by fumarate hydratase, class II: FH (116226302).
(10) (S)-Malate <=> Oxaloacetate. (S)-Malate + NAD+ <=> Oxaloacetate + NADH + H+ (R00342, EC 1.1.1.37). Catalysed by malate dehydrogenase: MDH1 (116232707); malate dehydrogenase: MDH2 (116228146).

Glycine cleavage system (module M00621, complete in this genome)
(1) Glycine + Lipoylprotein <=> [Protein]-S8-aminomethyldihydrolipoyllysine + CO2 (R03425, EC 1.4.4.2). Catalysed by glycine cleavage system P protein (glycine dehydrogenase): GLDC (116237174).
(2) [Protein]-S8-aminomethyldihydrolipoyllysine + Tetrahydrofolate <=> Dihydrolipoylprotein + 5,10-Methylenetetrahydrofolate + Ammonia (R04125, EC 2.1.2.10). Catalysed by glycine cleavage system T protein (aminomethyltransferase): AMT (116241088).
(3) Dihydrolipoylprotein => Lipoylprotein. Dihydrolipoylprotein + NAD+ <=> Lipoylprotein + NADH + H+ (R03815, EC 1.8.1.4). Catalysed by dihydrolipoyl dehydrogenase: DLD.
(4) From the substrate of step 2: Glycine + Tetrahydrofolate => Ammonia + 5,10-Methylenetetrahydrofolate. Glycine + Tetrahydrofolate + NAD+ <=> 5,10-Methylenetetrahydrofolate + Ammonia + CO2 + NADH + H+ (R01221, EC 1.4.1.27). Catalysed by glycine cleavage system P protein (glycine dehydrogenase): GLDC; dihydrolipoyl dehydrogenase: DLD; glycine cleavage system T protein (aminomethyltransferase): AMT; glycine cleavage system H protein: GCSH (116243653).

Serine biosynthesis, glycerate-3P => serine (module M00020, complete in this genome)
(1) 3-Phospho-D-glycerate => 3-Phosphonooxypyruvate. 3-Phospho-D-glycerate + NAD+ <=> 3-Phosphonooxypyruvate + NADH + H+ (R01513, EC 1.1.1.95). Catalysed by D-3-phosphoglycerate dehydrogenase / 2-oxoglutarate reductase: PHGDH (116230519).
(2) 3-Phosphonooxypyruvate => O-Phospho-L-serine. O-Phospho-L-serine + 2-Oxoglutarate <=> 3-Phosphonooxypyruvate + L-Glutamate (R04173, EC 2.6.1.52). Catalysed by phosphoserine aminotransferase: PSAT1 (116234659).
(3) O-Phospho-L-serine => L-Serine. O-Phospho-L-serine + H2O <=> L-Serine + Orthophosphate (R00582, EC 3.1.3.3). Catalysed by phosphoserine phosphatase: PSPH (116228120).

Propanoyl-CoA metabolism, propanoyl-CoA => succinyl-CoA (module M00741, complete in this genome)
(1) Propanoyl-CoA => (S)-Methylmalonyl-CoA. ATP + Propanoyl-CoA + HCO3- <=> ADP + Orthophosphate + (S)-Methylmalonyl-CoA (R01859, EC 6.4.1.3). Catalysed by propionyl-CoA carboxylase alpha subunit: PCCA (116242746); propionyl-CoA carboxylase beta subunit: PCCB (116231039).
(2) (S)-Methylmalonyl-CoA => (R)-Methylmalonyl-CoA. (R)-Methylmalonyl-CoA <=> (S)-Methylmalonyl-CoA (R02765, EC 5.1.99.1). Catalysed by methylmalonyl-CoA/ethylmalonyl-CoA epimerase: MCEE (116244630).
(3) (R)-Methylmalonyl-CoA <=> Succinyl-CoA (R00833, EC 5.4.99.2). Catalysed by methylmalonyl-CoA mutase: MMUT (116236349).

Reductive pentose phosphate cycle (Calvin cycle) (module M00165, partly present)
(1) CO2 + D-Ribulose 1,5-bisphosphate => 3-Phospho-D-glycerate. Reaction R00024. No gene is listed for this step.
(2) 3-Phospho-D-glycerate <=> 3-Phospho-D-glyceroyl phosphate. Reaction R01512 (PGK1), as in step 7 of module M00001.
(3) 3-Phospho-D-glyceroyl phosphate <=> D-Glyceraldehyde 3-phosphate. Reaction R01061 (GAPDH), as in step 6 of module M00001.
(4) D-Glyceraldehyde 3-phosphate <=> Glycerone phosphate. Reaction R01015 (TPI1), as in step 5 of module M00001.
(5) D-Glyceraldehyde 3-phosphate + Glycerone phosphate <=> D-Fructose 1,6-bisphosphate. Reaction R01068 (ALDOC, ALDOB, 116241140), as in step 4 of module M00001.
(6) D-Fructose 1,6-bisphosphate => D-Fructose 6-phosphate. D-Fructose 1,6-bisphosphate + H2O <=> D-Fructose 6-phosphate + Orthophosphate (R00762, EC 3.1.3.11). Catalysed by fructose-1,6-bisphosphatase I: 116232286, 116232289.
(7) D-Fructose 6-phosphate + D-Glyceraldehyde 3-phosphate <=> D-Erythrose 4-phosphate + D-Xylulose 5-phosphate. Reaction R01067 (TKT), as in step 8 of module M00004.
(8) D-Erythrose 4-phosphate + Glycerone phosphate => Sedoheptulose 1,7-bisphosphate. Sedoheptulose 1,7-bisphosphate <=> Glycerone phosphate + D-Erythrose 4-phosphate (R01829, EC 4.1.2.13). Catalysed by fructose-bisphosphate aldolase, class I: ALDOC, ALDOB, 116241140.
(9) From the product of step 7: D-Erythrose 4-phosphate + D-Fructose 6-phosphate <=> Sedoheptulose 7-phosphate + D-Glyceraldehyde 3-phosphate. Reaction R08575 (TALDO1), as in step 7 of module M00004.
(10) From the product of step 8: Sedoheptulose 1,7-bisphosphate => Sedoheptulose 7-phosphate. Reaction R01845. No gene is listed for this step.
(11) Sedoheptulose 7-phosphate + D-Glyceraldehyde 3-phosphate <=> D-Ribose 5-phosphate + D-Xylulose 5-phosphate. Reaction R01641 (TKT), as in step 6 of module M00004.
(12) D-Ribose 5-phosphate <=> D-Ribulose 5-phosphate. Reaction R01056 (RPIA), as in step 5 of module M00004.
(13) From the product of step 11: D-Xylulose 5-phosphate <=> D-Ribulose 5-phosphate. Reaction R01529 (RPE), as in step 4 of module M00004.
(14) D-Ribulose 5-phosphate => D-Ribulose 1,5-bisphosphate. Reaction R01523. No gene is listed for this step.

Photorespiration (module M00532, partly present)
(1) D-Ribulose 1,5-bisphosphate => 2-Phosphoglycolate + 3-Phospho-D-glycerate. Reaction R03140. No gene is listed for this step.
(2) 2-Phosphoglycolate => Glycolate. 2-Phosphoglycolate + H2O <=> Glycolate + Orthophosphate (R01334, EC 3.1.3.18). Catalysed by phosphoglycolate phosphatase: PGP (116237374).
(3) Glycolate + Oxygen <=> Glyoxylate + Hydrogen peroxide (R00475, EC 1.1.3.15). Catalysed by (S)-2-hydroxy-acid oxidase: HAO1 (116231869), HAO2 (116242378).
(4) Hydrogen peroxide => Oxygen. 2 Hydrogen peroxide <=> Oxygen + 2 H2O (R00009, EC 1.11.1.6). Catalysed by catalase: CAT (116229105).
(5) From the product of step 3: Glyoxylate + L-Glutamate => 2-Oxoglutarate + Glycine. Glycine + 2-Oxoglutarate <=> Glyoxylate + L-Glutamate (R00372, EC 2.6.1.44). Catalysed by alanine-glyoxylate transaminase / (R)-3-amino-2-methylpropionate-pyruvate transaminase: AGXT2 (116238630); alanine-glyoxylate transaminase / serine-glyoxylate transaminase / serine-pyruvate transaminase: AGXT (116230986).
* Alternative to step 5: Glyoxylate => Glycine. L-Alanine + Glyoxylate <=> Pyruvate + Glycine (R00369, EC 2.6.1.44). Catalysed by alanine-glyoxylate transaminase / (R)-3-amino-2-methylpropionate-pyruvate transaminase: AGXT2; alanine-glyoxylate transaminase / serine-glyoxylate transaminase / serine-pyruvate transaminase: AGXT.
(6) Glycine => L-Serine. 5,10-Methylenetetrahydrofolate + Glycine + H2O <=> Tetrahydrofolate + L-Serine (R00945, EC 2.1.2.1). Catalysed by glycine hydroxymethyltransferase: SHMT1 (116237556), SHMT2 (116239830).
(7) L-Serine + Glyoxylate <=> Hydroxypyruvate + Glycine (R00588, EC 2.6.1.45). Catalysed by alanine-glyoxylate transaminase / serine-glyoxylate transaminase / serine-pyruvate transaminase: AGXT.
(8) Hydroxypyruvate => D-Glycerate. Reaction R01388 or R01392. No gene is listed for this step.
(9) D-Glycerate => 3-Phospho-D-glycerate. Reaction R01514. No gene is listed for this step.
(10) From the product of step 7: Glycine => Ammonia. Reaction R01221 (GLDC, DLD, AMT, GCSH), as in step 4 of module M00621.

Malonate semialdehyde pathway, propanoyl-CoA => acetyl-CoA (module M00013, partly present)
(1) Propanoyl-CoA => Propenoyl-CoA. Electron-transferring flavoprotein + Propanoyl-CoA <=> Reduced electron-transferring flavoprotein + Propenoyl-CoA (R04432, EC 1.3.8.1). Catalysed by butyryl-CoA dehydrogenase: ACADS (116228437). Alternatively: Propanoyl-CoA + Oxygen <=> Propenoyl-CoA + Hydrogen peroxide (R12356, EC 1.3.3.6). Catalysed by acyl-CoA oxidase: ACOX3 (116225770), ACOX1 (116232601).
(2) Propenoyl-CoA => 3-Hydroxypropionyl-CoA. 3-Hydroxypropionyl-CoA <=> Propenoyl-CoA + H2O (R03045, EC 4.2.1.17). Catalysed by enoyl-CoA hydratase: ECHS1 (116234776).
(3) 3-Hydroxypropionyl-CoA => 3-Hydroxypropanoate. 3-Hydroxypropanoate + CoA <=> 3-Hydroxypropionyl-CoA + H2O (R03158, EC 3.1.2.4). Catalysed by 3-hydroxyisobutyryl-CoA hydrolase: HIBCH (116235955).
(4) 3-Hydroxypropanoate => 3-Oxopropanoate. Reaction R01608. No gene is listed for this step.
(5) 3-Oxopropanoate => Acetyl-CoA. 3-Oxopropanoate + CoA + NAD+ <=> Acetyl-CoA + CO2 + NADH + H+ (R00705, EC 1.2.1.18, 1.2.1.27). Catalysed by malonate-semialdehyde dehydrogenase (acetylating) / methylmalonate-semialdehyde dehydrogenase: ALDH6A1 (116229386). Alternatively: 3-Oxopropanoate + CoA + NADP+ <=> Acetyl-CoA + CO2 + NADPH + H+ (R00706, EC 1.2.1.18). Catalysed by malonate-semialdehyde dehydrogenase (acetylating) / methylmalonate-semialdehyde dehydrogenase: ALDH6A1.

Further reactions
* Crotonoyl-CoA <=> (S)-3-Hydroxybutanoyl-CoA. (S)-3-Hydroxybutanoyl-CoA <=> Crotonoyl-CoA + H2O (R03026, EC 4.2.1.17). Catalysed by enoyl-CoA hydratase: ECHS1.
* Acetoacetyl-CoA <=> Acetyl-CoA. 2 Acetyl-CoA <=> CoA + Acetoacetyl-CoA (R00238, EC 2.3.1.9). Catalysed by acetyl-CoA C-acetyltransferase: ACAT1 (116237198), ACAT2 (116241977).
* (2S)-Ethylmalonyl-CoA <=> (2R)-Ethylmalonyl-CoA (R09979, EC 5.1.99.1). Catalysed by methylmalonyl-CoA/ethylmalonyl-CoA epimerase: MCEE.
* D-Glycerate => 2-Phospho-D-glycerate. D-Glycerate + ATP <=> 2-Phospho-D-glycerate + ADP (R08572, EC 2.7.1.165). Catalysed by glycerate 2-kinase: GLYCTK (116241057).
* Oxaloacetate <=> L-Aspartate. L-Aspartate + 2-Oxoglutarate <=> Oxaloacetate + L-Glutamate (R00355, EC 2.6.1.1). Catalysed by aspartate aminotransferase, cytoplasmic: GOT1 (116231728); aspartate aminotransferase, mitochondrial: GOT2 (116243880).
* Pyruvate <=> L-Alanine. L-Alanine + 2-Oxoglutarate <=> Pyruvate + L-Glutamate (R00258, EC 2.6.1.2). Catalysed by alanine transaminase: GPT2 (116243655).
* Acetate => Acetyl-CoA. ATP + Acetate + CoA <=> AMP + Diphosphate + Acetyl-CoA (R00235, EC 6.2.1.1). Catalysed by acetyl-CoA synthetase: 116229393, ACSS1 (116231604), ACSS2 (116235141).
* Glycerone => Glycerone phosphate. ATP + Glycerone <=> ADP + Glycerone phosphate (R01011, EC 2.7.1.29). Catalysed by triose/dihydroxyacetone kinase / FAD-AMP lyase (cyclizing): TKFC (116243027).
* (S)-Malate <=> Pyruvate + CO2. (S)-Malate + NADP+ <=> Pyruvate + CO2 + NADPH + H+ (R00216, EC 1.1.1.40). Catalysed by malate dehydrogenase (oxaloacetate-decarboxylating)(NADP+): ME1 (116240773), ME3 (116241934).
* D-Ribose 5-phosphate <=> 5-Phospho-alpha-D-ribose 1-diphosphate. ATP + D-Ribose 5-phosphate <=> AMP + 5-Phospho-alpha-D-ribose 1-diphosphate (R01049, EC 2.7.6.1). Catalysed by ribose-phosphate pyrophosphokinase: PRPS1 (116229556), PRPS2 (116230745).
* 2-Oxoglutarate <=> L-Glutamate. L-Glutamate + NADP+ + H2O <=> 2-Oxoglutarate + Ammonia + NADPH + H+ (R00248, EC 1.4.1.3). Catalysed by glutamate dehydrogenase (NAD(P)+): GLUD1 (116234708).
* Pyruvate => Acetyl-CoA. Pyruvate + CoA + NAD+ <=> Acetyl-CoA + CO2 + NADH + H+ (R00209, EC 1.2.1.104). Catalysed by pyruvate dehydrogenase E1 component subunit alpha: PDHA1 (116232759); pyruvate dehydrogenase E1 component subunit beta: PDHB (116237380); dihydrolipoyl dehydrogenase: DLD; pyruvate dehydrogenase E2 component (dihydrolipoyllysine-residue acetyltransferase): DLAT (116233208).
* Butanoyl-CoA => Crotonoyl-CoA. Butanoyl-CoA + FAD <=> FADH2 + Crotonoyl-CoA (R01175, EC 1.3.3.6, 1.3.8.1). Catalysed by acyl-CoA oxidase: ACOX3, ACOX1; butyryl-CoA dehydrogenase: ACADS.
* 2-Oxoglutarate => Succinyl-CoA. 2-Oxoglutarate + CoA + NAD+ <=> Succinyl-CoA + CO2 + NADH + H+ (R08549, EC 1.2.1.105). Catalysed by 2-oxoglutarate dehydrogenase E1 component: OGDH, OGDHL; dihydrolipoyl dehydrogenase: DLD; 2-oxoglutarate dehydrogenase E2 component (dihydrolipoamide succinyltransferase): DLST.
* alpha-D-Glucose 6-phosphate <=> beta-D-Fructose 6-phosphate (R02740, EC 5.3.1.9). Catalysed by glucose-6-phosphate isomerase: GPI.
* L-Serine => Ammonia + Pyruvate. L-Serine <=> Pyruvate + Ammonia (R00220, EC 4.3.1.17, 4.3.1.19). Catalysed by threonine dehydratase: 116234791; L-serine/L-threonine ammonia-lyase: SDSL (116228327).
* Ammonia => Carbamoyl phosphate. 2 ATP + Ammonia + CO2 + H2O <=> 2 ADP + Orthophosphate + Carbamoyl phosphate (R00149, EC 6.3.4.16). Catalysed by carbamoyl-phosphate synthase (ammonia): CPS1 (116235914).
* D-Gluconic acid => 6-Phospho-D-gluconate. ATP + D-Gluconic acid <=> ADP + 6-Phospho-D-gluconate (R01737, EC 2.7.1.12). Catalysed by gluconokinase: IDNK (116234666).
* Formaldehyde => Formate. S-Formylglutathione + H2O <=> Formate + Glutathione (R00527, EC 3.1.2.12). Catalysed by S-formylglutathione hydrolase: ESD (116244132).
* Formaldehyde => Formate. S-(Hydroxymethyl)glutathione + NAD+ <=> S-Formylglutathione + NADH + H+ (R06983, EC 1.1.1.284). Catalysed by S-(hydroxymethyl)glutathione dehydrogenase / alcohol dehydrogenase: 116239125.
* D-Glucono-1,5-lactone => D-Gluconic acid. D-Glucono-1,5-lactone + H2O <=> D-Gluconic acid (R01519, EC 3.1.1.17). Catalysed by gluconolactonase: 116230714, 116230715.

Modules complete in this genome
* Serine biosynthesis, glycerate-3P => serine (M00020)
* Citrate cycle, first carbon oxidation, oxaloacetate => 2-oxoglutarate (M00010)
* Citrate cycle, second carbon oxidation, 2-oxoglutarate => oxaloacetate (M00011)
* Glycolysis, core module involving three-carbon compounds (M00002)
* Pentose phosphate pathway (Pentose phosphate cycle) (M00004)
* PRPP biosynthesis, ribose-5P => PRPP (M00005)
* Pentose phosphate pathway, oxidative phase, glucose-6P => ribulose-5P (M00006)
* Glycolysis (Embden-Meyerhof pathway), glucose => pyruvate (M00001)
* Pentose phosphate pathway, non-oxidative phase, fructose-6P => ribose-5P (M00007)
* Citrate cycle (TCA cycle, Krebs cycle) (M00009)
* Propanoyl-CoA metabolism, propanoyl-CoA => succinyl-CoA (M00741)
* Glycine cleavage system (M00621)
* Pyruvate oxidation, pyruvate => acetyl-CoA (M00307)
